Path2Models BMID000000140510: Biosynthesis of unsaturated fatty acids
Organism: Sulfobacillus acidophilus (strain TPY)
8 reactions and 10 genes.
The model assigns no subsystems; reactions are grouped by the KEGG pathway of their KEGG reaction, so a group may be only a fragment of its pathway. Arrows are two-way because the pipeline did not curate directions.

1. Acyl-[acyl-carrier-protein],hydrogen-donor:oxygen oxidoreductase, EC 1.14.19.2
   Oleoyl-[acyl-carrier protein] + 2 H2O + an oxidized electron acceptor <-> Octadecanoyl-[acyl-carrier protein] + AH2 + dioxygen  (intracellular)
   Genes: TPY_2839

2. R07765, EC 1.3.1.93
   H(+) + NADH(2-) + (2E)-Octadecenoyl-[acp] <-> Octadecanoyl-[acyl-carrier protein] + NAD(+)  (intracellular)
   Genes: TPY_3552

3. steroyl-CoA,hydrogen-donor:oxygen oxidoreductase, EC 1.14.19.1
   2 H(+) + 2 ferrocytochrome b5 + stearoyl-CoA(4-) + dioxygen <-> 2 ferricytochrome b5 + 2 H2O + oleoyl-CoA(4-)  (intracellular)
   Genes: TPY_2839 or MetaCyc_GH78_2835_MONOMER or MetaCyc_GH78_2881_MONOMER

4. R07762, EC 2.3.1.179, 2.3.1.199, 2.3.1.41
   CO(2) + 3-Oxostearoyl-[acp] + holo-[acyl-carrier protein] <-> carboxyacetyl-[acyl-carrier protein] + palmitoyl-[acyl-carrier protein]  (intracellular)
   Genes: TPY_1219

5. R07763, EC 1.1.1.100
   H(+) + 3-Oxostearoyl-[acp] + NADPH <-> 3-Hydroxyoctadecanoyl-[acp] + NADP(+)  (intracellular)
   Genes: TPY_1217 or TPY_1593 or TPY_1836

6. R07759, EC 1.1.1.-, 1.1.1.211, 1.1.1.330
   H(+) + 3-oxooctadecanoyl-CoA(4-) + NADPH <-> 3-hydroxyoctadecanoyl-CoA(4-) + NADP(+)  (intracellular)
   Genes: TPY_1217 or TPY_1593 or TPY_1836

7. R07760, EC 4.2.1.-, 4.2.1.134, 4.2.1.17, 4.2.1.74
   H2O + trans-2-octadecenoyl-CoA(4-) <-> 3-hydroxyoctadecanoyl-CoA(4-)  (intracellular)

8. Palmitoyl-CoA hydrolase, EC 3.1.2.2, 3.1.2.22
   H2O + palmitoyl-CoA <-> H(+) + palmitate + CoA  (intracellular)
   Genes: TPY_1834 or TPY_3609

Genes: TPY_2839, TPY_3552, TPY_1219, TPY_1217, TPY_1593, TPY_1836, MetaCyc_GH78_2835_MONOMER, MetaCyc_GH78_2881_MONOMER, TPY_1834, TPY_3609